# Polyketide sugar unit biosynthesis - Arthrobacter sp. QXT-31
KEGG pathway arq00523
Organism: Arthrobacter sp. QXT-31 (Prokaryotes > Bacteria > Actinomycetota > Arthrobacter)
Derived from the reference map by orthology, which does not show that the pathway is active here.
Class: Metabolism > Metabolism of terpenoids and polyketides

dTDP-L-Rha biosynthesis, Glc-1P => dTDP-L-Rha (module M00793, complete in this genome):
1) D-Glucose 1-phosphate => dTDP-glucose. dTTP + D-Glucose 1-phosphate <=> Diphosphate + dTDP-glucose (R02328, EC 2.7.7.24). Catalysed by glucose-1-phosphate thymidylyltransferase: BWQ92_15205.
2) dTDP-glucose => dTDP-4-oxo-6-deoxy-D-glucose. dTDP-glucose <=> dTDP-4-oxo-6-deoxy-D-glucose + H2O (R06513, EC 4.2.1.46). Catalysed by dTDP-glucose 4,6-dehydratase: BWQ92_15210.
3) dTDP-4-oxo-6-deoxy-D-glucose <=> dTDP-4-dehydro-beta-L-rhamnose (R06514, EC 5.1.3.13). Catalysed by dTDP-4-dehydrorhamnose 3,5-epimerase/reductase: BWQ92_15215.
4) dTDP-4-dehydro-beta-L-rhamnose => dTDP-L-rhamnose. dTDP-L-rhamnose + NADP+ <=> dTDP-4-dehydro-beta-L-rhamnose + NADPH + H+ (R02777, EC 1.1.1.133). Catalysed by dTDP-4-dehydrorhamnose 3,5-epimerase/reductase: BWQ92_15215.

Modules complete in this genome:
* dTDP-L-Rha biosynthesis, Glc-1P => dTDP-L-Rha (M00793)
